One subsystem of SRR9275336.asm1 (Gibbons-Lab/2021_microbiome_course_data), a genome-scale metabolic model of an organism or community that the file does not name: 6 reactions and 4 genes.
The model file names no subsystems; reactions are grouped by the subsystem or pathway that their identifiers have in BiGG, VMH, KEGG or MetaCyc, so a group may be only a fragment of its pathway.

1. 3-hydroxyacyl-CoA dehydratase (3-hydroxyisobutyryl-CoA) (mitochondria), EC 4.2.1.17
   2-Methylprop-2-enoyl-CoA + H2O -> (S)-3-Hydroxyisobutyryl-CoA  (cytosol)

2. Methylcrotonoyl-CoA carboxylase, EC 6.4.1.4
   3-Methylbut-2-enoyl-CoA + ATP + Bicarbonate -> 3-Methylglutaconyl-CoA + ADP + H+ + Phosphate  (cytosol)
   Genes: k141_46_7 or (k141_46_6 and k141_46_7)

3. Methylglutaconyl-CoA hydratase, EC 4.2.1.18
   3-Methylglutaconyl-CoA + H2O <-> Hydroxymethylglutaryl CoA  (cytosol)

4. 2-oxoisovalerate dehydrogenase (acylating; 4-methyl-2-oxopentaoate), EC 1.2.1.25
   4-Methyl-2-oxopentanoate + CoA + NAD+ <-> CO2 + Isovaleryl-CoA + NADH  (cytosol)
   Genes: k141_34_3 or k141_66_97

5. 2-oxoisovalerate dehydrogenase (acylating; 3-methyl-2-oxobutanoate), EC 1.2.1.25
   3-Methyl-2-oxobutanoate + CoA + NAD+ -> CO2 + Isobutyryl-CoA + NADH  (cytosol)
   Genes: k141_34_3 or k141_66_97

6. 2-oxoisovalerate dehydrogenase (acylating; 3-methyl-2-oxopentanoate), EC 1.2.1.25
   (S)-3-Methyl-2-oxopentanoate + CoA + NAD+ -> 2-Methylbutanoyl-CoA + CO2 + NADH  (cytosol)
   Genes: k141_34_3 or k141_66_97

Subsystem: Valine, leucine and isoleucine degradation